Pathway: Ubiquinone and other terpenoid-quinone biosynthesis - Dokdonia sp. Dokd-P16
KEGG pathway dod00130
Organism: Dokdonia sp. Dokd-P16 (Prokaryotes > Bacteria > Bacteroidota > Dokdonia)
The steps and any description are KEGG's general ones. This genome's genes are matched to them by orthology.
Class: Metabolism > Metabolism of cofactors and vitamins

[Menaquinone biosynthesis, chorismate (+ polyprenyl-PP) => menaquinol (module M00116, partly present)]
1. Chorismate <=> Isochorismate (R01717, EC 5.4.4.2). Catalysed by isochorismate synthase: DCS32_00970.
2. Isochorismate => 2-Succinyl-5-enolpyruvyl-6-hydroxy-3-cyclohexene-1-carboxylate. Isochorismate + 2-Oxoglutarate <=> 2-Succinyl-5-enolpyruvyl-6-hydroxy-3-cyclohexene-1-carboxylate + CO2 (R08165, EC 2.2.1.9). Catalysed by 2-succinyl-5-enolpyruvyl-6-hydroxy-3-cyclohexene-1-carboxylate synthase: menD (DCS32_00965).
3. 2-Succinyl-5-enolpyruvyl-6-hydroxy-3-cyclohexene-1-carboxylate => (1R,6R)-6-Hydroxy-2-succinylcyclohexa-2,4-diene-1-carboxylate. Reaction R08166. No gene is listed for this step.
4. (1R,6R)-6-Hydroxy-2-succinylcyclohexa-2,4-diene-1-carboxylate => 2-Succinylbenzoate. 2-Succinylbenzoate + H2O <=> (1R,6R)-6-Hydroxy-2-succinylcyclohexa-2,4-diene-1-carboxylate (R04031, EC 4.2.1.113). Catalysed by o-succinylbenzoate synthase: menC (DCS32_10715).
5. 2-Succinylbenzoate => 2-Succinylbenzoyl-CoA. ATP + 2-Succinylbenzoate + CoA <=> AMP + Diphosphate + 2-Succinylbenzoyl-CoA (R04030, EC 6.2.1.26). Catalysed by o-succinylbenzoate---CoA ligase: DCS32_10725.
6. 2-Succinylbenzoyl-CoA <=> 1,4-Dihydroxy-2-naphthoyl-CoA. 2-Succinylbenzoyl-CoA <=> 1,4-Dihydroxy-2-naphthoyl-CoA + H2O (R07263, EC 4.1.3.36). Catalysed by naphthoate synthase: DCS32_00940.
7. 1,4-Dihydroxy-2-naphthoyl-CoA => 1,4-Dihydroxy-2-naphthoate. 1,4-Dihydroxy-2-naphthoyl-CoA + H2O <=> 1,4-Dihydroxy-2-naphthoate + CoA (R07262, EC 3.1.2.28). Catalysed by 1,4-dihydroxy-2-naphthoyl-CoA hydrolase: DCS32_00975.
8. 1,4-Dihydroxy-2-naphthoate + all-trans-Polyprenyl diphosphate => Demethylmenaquinol. all-trans-Polyprenyl diphosphate + 1,4-Dihydroxy-2-naphthoate <=> Demethylmenaquinol + Diphosphate + CO2 (R10757, EC 2.5.1.74). Catalysed by 1,4-dihydroxy-2-naphthoate polyprenyltransferase: menA (DCS32_01035).
9. Demethylmenaquinol => Menaquinol. Demethylmenaquinol + S-Adenosyl-L-methionine <=> Menaquinol + S-Adenosyl-L-homocysteine (R09736, EC 2.1.1.163). Catalysed by demethylmenaquinone methyltransferase / 2-methoxy-6-polyprenyl-1,4-benzoquinol methylase: DCS32_09675.

[Further reactions]
* 2-Methoxy-6-all-trans-polyprenyl-1,4-benzoquinol => 5-Methoxy-2-methyl-3-(all-trans-polyprenyl)benzene-1,4-diol. S-Adenosyl-L-methionine + 2-Methoxy-6-all-trans-polyprenyl-1,4-benzoquinol <=> S-Adenosyl-L-homocysteine + 5-Methoxy-2-methyl-3-(all-trans-polyprenyl)benzene-1,4-diol (R09737, EC 2.1.1.201). Catalysed by demethylmenaquinone methyltransferase / 2-methoxy-6-polyprenyl-1,4-benzoquinol methylase: DCS32_09675.
* Phylloquinol => Vitamin K1 epoxide. Gla protein + Vitamin K1 epoxide + H2O <=> Gla protein precursor + Phylloquinol + CO2 + Oxygen (R05144, EC 4.1.1.90). Catalysed by vitamin K-dependent gamma-carboxylase: DCS32_07030.
* Menaquinol => 2,3-Epoxymenaquinone. 2,3-Epoxymenaquinone + Gla protein + H2O <=> Menaquinol + Gla protein precursor + CO2 + Oxygen (R09991, EC 4.1.1.90). Catalysed by vitamin K-dependent gamma-carboxylase: DCS32_07030.
* 3-(4-Hydroxyphenyl)pyruvate => Homogentisate. 3-(4-Hydroxyphenyl)pyruvate + Oxygen <=> Homogentisate + CO2 (R02521, EC 1.13.11.27). Catalysed by 4-hydroxyphenylpyruvate dioxygenase: hppD (DCS32_07615).
* 2-Polyprenyl-6-methoxy-1,4-benzoquinone + S-Adenosyl-L-methionine <=> 2-Polyprenyl-3-methyl-6-methoxy-1,4-benzoquinone + S-Adenosyl-L-homocysteine (R08774). Catalysed by demethylmenaquinone methyltransferase / 2-methoxy-6-polyprenyl-1,4-benzoquinol methylase: DCS32_09675.
